One subsystem of Escherichia_coli_O157:H7_str._Sakai_Metacyc (JunGeng/Microbiota-D3), a genome-scale metabolic model of Escherichia coli O157:H7 str. Sakai: 4 reactions and 10 genes.

reaction | equation | compartment | EC | gene rule | PMID
alcohol dehydrogenase;ethanol dehydrogenase;NAD-dependent alcohol dehydrogenase;ethanol:NAD+ oxidoreductase | ethanol + NAD+ <-> acetaldehyde + NADH + H+ | system | 1.1.1.1 | adhE [NP_309768.1] or adhP [NP_310109.2] | -
acetaldehyde dehydrogenase (acylating);acetaldehyde dehydrogenase (acetylating);acylating aldehyde dehydrogenase | acetaldehyde + CoA + NAD+ <-> acetyl-CoA + NADH + H+ | system | 1.2.1.10 | mhpF [NP_308433.1] or adhE [NP_309768.1] or eutE [NP_311344.1] | -
phosphate acetyltransferase;phosphotransacetylase | acetyl-CoA + phosphate <-> acetyl phosphate + CoA | system | 2.3.1.8 | pta [NP_311208.1] or eutD [NP_311347.1] | -
acetate kinase | acetate + ATP <-> acetyl phosphate + ADP | system | 2.7.2.1 | purT [NP_310586.1] or ackA [NP_311207.1] or eutQ [NP_311349.1] or eutP [NP_311350.1] | -

Genes: adhE, adhP, purT, ackA, eutQ, eutP, mhpF, eutE, pta, eutD

Subsystem: acetylene degradation